One subsystem of RA3 (SystemsBioinformatics/pub-data), a genome-scale metabolic model of Pseudomonas putida KT2440: 12 reactions and 9 genes.

reaction | equation | compartment | EC | gene rule | PMID
p-Methylbenzaldehyde:NADP+ oxidoreductase | H2O + NADP+ + p-Tolualdehyde <-> NADPH + H+ + Toluate | system | 1.2.1.7, 1.2.1.28 | PP_3357 or PP_5258 | -
benzoate 1,2-dioxygenase | NADH + Oxygen + H+ + Toluate <-> NAD+ + cis-1,2-Dihydroxy-4-methylcyclohexa-3,5-diene-1-carboxylate | system | 1.14.12.- | PP_3164 or PP_3163 or PP_3161 or PP_3162 | -
rxn03603 | NADPH + Oxygen + H+ + Toluate <-> NADP+ + cis-1,2-Dihydroxy-4-methylcyclohexa-3,5-diene-1-carboxylate | system | 1.14.12.- | PP_3164 or PP_3163 or PP_3161 or PP_3162 | -
cis-1,2-Dihydroxy-4-methylcyclohexa-3,5-diene-1-carboxylate:NAD+ oxidoreductase (decarboxylating) | NAD+ + cis-1,2-Dihydroxy-4-methylcyclohexa-3,5-diene-1-carboxylate <-> NADH + CO2 + H+ + 4-Methylcatechol | system | 1.3.1.67 | PP_3164 | -
cis-1,2-Dihydroxy-4-methylcyclohexa-3,5-diene-1-carboxylate:NADP+ oxidoreductase (decarboxylating) | NADP+ + cis-1,2-Dihydroxy-4-methylcyclohexa-3,5-diene-1-carboxylate <-> NADPH + CO2 + H+ + 4-Methylcatechol | system | 1.3.1.67 | PP_3164 | -
2-hydroxy-5-methyl-cis,cis-muconic semialdehyde:NAD+ 6-oxidoreductase | H2O + NAD+ + 2-Hydroxy-5-methyl-cis,cis-muconic semialdehyde <-> NADH + H+ + 2-Hydroxy-5-methyl-cis,cis-muconate | system | 1.2.1.85 | PP_2487 or PP_3646 or PP_1948 | -
rxn03934 | H2O + NADP+ + 2-Methylbenzaldehyde <-> NADPH + H+ + o-Toluate | system | 1.2.1.7, 1.2.1.28 | PP_3357 or PP_5258 | -
rxn03728 | NADH + Oxygen + H+ + o-Toluate <-> NAD+ + 1,2-Dihydroxy-6-methylcyclohexa-3,5-dienecarboxylate | system | 1.14.12.- | PP_3164 or PP_3163 or PP_3161 or PP_3162 | -
1,2-Dihydroxy-6-methylcyclohexa-3,5-dienecarboxylate:NAD+ oxidoreductase (decarboxylating) | NAD+ + 1,2-Dihydroxy-6-methylcyclohexa-3,5-dienecarboxylate <-> NADH + CO2 + H+ + 2,3-Dihydroxytoluene | system | 1.3.1.68 | PP_3164 | -
1,6-dihydroxy-5-methylcyclohexa-2,4-dienecarboxylate:NAD+ oxidoreductase (decarboxylating) | NAD+ + 1,6-Dihydroxy-5-methylcyclohexa-2,4-dienecarboxylate <-> NADH + CO2 + H+ + 2,3-Dihydroxytoluene | system | 1.3.1.- | PP_3164 | -
rxn03935 | H2O + NADP+ + 3-Methylbenzaldehyde <-> NADPH + H+ + m-Methylbenzoate | system | 1.2.1.7, 1.2.1.28 | PP_3357 or PP_5258 | -
benzoate 1,2-dioxygenase | NADH + Oxygen + H+ + m-Methylbenzoate <-> NAD+ + 1,6-Dihydroxy-5-methylcyclohexa-2,4-dienecarboxylate | system | 1.14.12.- | PP_3164 or PP_3163 or PP_3161 or PP_3162 | -

Subsystem: Xylene degradation